# 2-Oxocarboxylic acid metabolism - Marivirga salinarum
KEGG pathway msaa01210
Organism: Marivirga salinarum (Prokaryotes > Bacteria > Bacteroidota > Marivirga)
Derived from the reference map by orthology, which does not show that the pathway is active here.
Only part of this genome's gene assignments is listed here.
Class: Pathway map

[Valine/isoleucine biosynthesis, pyruvate => valine / 2-oxobutanoate => isoleucine (module M00019, complete in this genome)]
1. Pyruvate => (S)-2-Acetolactate. (S)-2-Acetolactate + CO2 <=> 2 Pyruvate (R00226, EC 2.2.1.6). Catalysed by acetolactate synthase I/II/III large subunit: ilvB (QYS49_10705); acetolactate synthase I/III small subunit: ilvN (QYS49_39705).
2. (S)-2-Acetolactate <=> 3-Hydroxy-3-methyl-2-oxobutanoic acid (R05071, EC 1.1.1.86). Catalysed by ketol-acid reductoisomerase: ilvC (QYS49_39700).
3. 3-Hydroxy-3-methyl-2-oxobutanoic acid => (R)-2,3-Dihydroxy-3-methylbutanoate. (R)-2,3-Dihydroxy-3-methylbutanoate + NADP+ <=> 3-Hydroxy-3-methyl-2-oxobutanoic acid + NADPH + H+ (R04440, EC 1.1.1.86). Catalysed by ketol-acid reductoisomerase: ilvC.
* Alternative to steps 2-3: (S)-2-Acetolactate => (R)-2,3-Dihydroxy-3-methylbutanoate. (R)-2,3-Dihydroxy-3-methylbutanoate + NADP+ <=> (S)-2-Acetolactate + NADPH + H+ (R04439, EC 1.1.1.86). Catalysed by ketol-acid reductoisomerase: ilvC.
4. (R)-2,3-Dihydroxy-3-methylbutanoate => 3-Methyl-2-oxobutanoic acid. (R)-2,3-Dihydroxy-3-methylbutanoate <=> 3-Methyl-2-oxobutanoic acid + H2O (R04441, EC 4.2.1.9). Catalysed by dihydroxy-acid dehydratase: ilvD (QYS49_10700).
5. 3-Methyl-2-oxobutanoic acid <=> L-Valine. L-Valine + 2-Oxoglutarate <=> 3-Methyl-2-oxobutanoic acid + L-Glutamate (R01214, EC 2.6.1.42). Catalysed by branched-chain amino acid aminotransferase: QYS49_15175.
6. New starting compound: 2-Oxobutanoate => (S)-2-Aceto-2-hydroxybutanoate. Pyruvate + 2-Oxobutanoate <=> (S)-2-Aceto-2-hydroxybutanoate + CO2 (R08648, EC 2.2.1.6). Catalysed by acetolactate synthase I/II/III large subunit: ilvB; acetolactate synthase I/III small subunit: ilvN.
7. (S)-2-Aceto-2-hydroxybutanoate <=> (R)-3-Hydroxy-3-methyl-2-oxopentanoate (R05069, EC 1.1.1.86). Catalysed by ketol-acid reductoisomerase: ilvC.
8. (R)-3-Hydroxy-3-methyl-2-oxopentanoate => (R)-2,3-Dihydroxy-3-methylpentanoate. (R)-2,3-Dihydroxy-3-methylpentanoate + NADP+ <=> (R)-3-Hydroxy-3-methyl-2-oxopentanoate + NADPH + H+ (R05068, EC 1.1.1.86). Catalysed by ketol-acid reductoisomerase: ilvC.
9. (R)-2,3-Dihydroxy-3-methylpentanoate => (S)-3-Methyl-2-oxopentanoic acid. (R)-2,3-Dihydroxy-3-methylpentanoate <=> (S)-3-Methyl-2-oxopentanoic acid + H2O (R05070, EC 4.2.1.9). Catalysed by dihydroxy-acid dehydratase: ilvD.
10. (S)-3-Methyl-2-oxopentanoic acid <=> L-Isoleucine. L-Isoleucine + 2-Oxoglutarate <=> (S)-3-Methyl-2-oxopentanoic acid + L-Glutamate (R02199, EC 2.6.1.42). Catalysed by branched-chain amino acid aminotransferase: QYS49_15175.

[Citrate cycle, first carbon oxidation, oxaloacetate => 2-oxoglutarate (module M00010, complete in this genome)]
1. Oxaloacetate + Acetyl-CoA => Citrate. Reaction R00351.
2. Citrate => Isocitrate. Citrate <=> cis-Aconitate + H2O (R01325, EC 4.2.1.3). Catalysed by aconitate hydratase A / 2-methylisocitrate dehydratase: acnA (QYS49_38400). Then: Isocitrate <=> cis-Aconitate + H2O (R01900, EC 4.2.1.3). Catalysed by aconitate hydratase A / 2-methylisocitrate dehydratase: acnA. Alternatively: Citrate <=> Isocitrate (R01324, EC 4.2.1.3). Catalysed by aconitate hydratase A / 2-methylisocitrate dehydratase: acnA.
3. Isocitrate => 2-Oxoglutarate. Reaction R01899 then R00268 or R00267 or R00709.

[Leucine biosynthesis, 2-oxoisovalerate => 2-oxoisocaproate (module M00432, complete in this genome)]
1. 3-Methyl-2-oxobutanoic acid + Acetyl-CoA => alpha-Isopropylmalate. Reaction R01213.
2. alpha-Isopropylmalate => (2R,3S)-3-Isopropylmalate. alpha-Isopropylmalate <=> 2-Isopropylmaleate + H2O (R03968, EC 4.2.1.33). Catalysed by 3-isopropylmalate/(R)-2-methylmalate dehydratase large subunit: leuC (QYS49_10680); 3-isopropylmalate/(R)-2-methylmalate dehydratase small subunit: leuD (QYS49_10685). Then: (2R,3S)-3-Isopropylmalate <=> 2-Isopropylmaleate + H2O (R04001, EC 4.2.1.33). Catalysed by 3-isopropylmalate/(R)-2-methylmalate dehydratase large subunit: leuC; 3-isopropylmalate/(R)-2-methylmalate dehydratase small subunit: leuD.
3. (2R,3S)-3-Isopropylmalate => 4-Methyl-2-oxopentanoate. (2R,3S)-3-Isopropylmalate + NAD+ <=> (2S)-2-Isopropyl-3-oxosuccinate + NADH + H+ (R04426, EC 1.1.1.85). Catalysed by 3-isopropylmalate dehydrogenase: leuB (QYS49_10690). Then: 4-Methyl-2-oxopentanoate + CO2 <=> (2S)-2-Isopropyl-3-oxosuccinate (R01652). Non-enzymatic.

[Isoleucine biosynthesis, pyruvate => 2-oxobutanoate (module M00535, partly present)]
1. Pyruvate => (R)-2-Methylmalate. Reaction R07399.
2. (R)-2-Methylmalate => 2-Methylmaleate. (R)-2-Methylmalate <=> 2-Methylmaleate + H2O (R03896, EC 4.2.1.35). Catalysed by 3-isopropylmalate/(R)-2-methylmalate dehydratase large subunit: leuC; 3-isopropylmalate/(R)-2-methylmalate dehydratase small subunit: leuD.
3. 2-Methylmaleate => D-erythro-3-Methylmalate. 2-Methylmaleate + H2O <=> D-erythro-3-Methylmalate (R03898, EC 4.2.1.35). Catalysed by 3-isopropylmalate/(R)-2-methylmalate dehydratase large subunit: leuC; 3-isopropylmalate/(R)-2-methylmalate dehydratase small subunit: leuD.
4. D-erythro-3-Methylmalate => 2-Oxobutanoate. 2-Oxobutanoate + CO2 + NADH + H+ <=> D-erythro-3-Methylmalate + NAD+ (R00994, EC 1.1.1.85). Catalysed by 3-isopropylmalate dehydrogenase: leuB.

[Further reactions]
* N-Acetyl-L-glutamate => N-Acetyl-L-glutamate 5-phosphate. ATP + N-Acetyl-L-glutamate <=> ADP + N-Acetyl-L-glutamate 5-phosphate (R02649, EC 2.7.2.8). Catalysed by acetylglutamate kinase: argB (QYS49_30410).
* N-Acetyl-L-glutamate 5-phosphate => N-Acetyl-L-glutamate 5-semialdehyde. N-Acetyl-L-glutamate 5-semialdehyde + Orthophosphate + NADP+ <=> N-Acetyl-L-glutamate 5-phosphate + NADPH + H+ (R03443, EC 1.2.1.38). Catalysed by N-acetyl-gamma-glutamyl-phosphate reductase: argC (QYS49_30400).
* L-Aspartate => 4-Phospho-L-aspartate. ATP + L-Aspartate <=> ADP + 4-Phospho-L-aspartate (R00480, EC 2.7.2.4). Catalysed by aspartate kinase: QYS49_33975.
* Links 2-Oxoglutarate + L-Phenylalanine and L-Glutamate + Phenylpyruvate. L-Phenylalanine + 2-Oxoglutarate <=> Phenylpyruvate + L-Glutamate (R00694, EC 2.6.1.1). Catalysed by aspartate aminotransferase: QYS49_00390.
* Links 2-Oxoglutarate + L-Tyrosine and L-Glutamate + 3-(4-Hydroxyphenyl)pyruvate. L-Tyrosine + 2-Oxoglutarate <=> 3-(4-Hydroxyphenyl)pyruvate + L-Glutamate (R00734, EC 2.6.1.1). Catalysed by aspartate aminotransferase: QYS49_00390.
* 2-Oxoglutarate => Succinyl-CoA. 2 Reduced ferredoxin + Succinyl-CoA + CO2 + 2 H+ <=> 2 Oxidized ferredoxin + 2-Oxoglutarate + CoA (R01197, EC 1.2.7.11, 1.2.7.3). Catalysed by 2-oxoglutarate/2-oxoacid ferredoxin oxidoreductase subunit beta: QYS49_36830.
* Pyruvate => Acetyl-CoA. Pyruvate + CoA + NAD+ <=> Acetyl-CoA + CO2 + NADH + H+ (R00209, EC 1.2.1.104). Catalysed by pyruvate dehydrogenase E1 component subunit alpha: pdhA (QYS49_04055); pyruvate dehydrogenase E1 component subunit beta: QYS49_17125.
* Pyruvate => Acetyl-CoA. 2 Reduced ferredoxin + Acetyl-CoA + CO2 + 2 H+ <=> 2 Oxidized ferredoxin + Pyruvate + CoA (R01196, EC 1.2.7.11). Catalysed by 2-oxoglutarate/2-oxoacid ferredoxin oxidoreductase subunit beta: QYS49_36830.
* 2-Oxobutanoate <=> (S)-2-Aminobutanoate. (S)-2-Aminobutanoate + 2-Oxoglutarate <=> 2-Oxobutanoate + L-Glutamate (R10991, EC 2.6.1.42). Catalysed by branched-chain amino acid aminotransferase: QYS49_15175.
* Oxaloacetate <=> L-Aspartate. L-Aspartate + 2-Oxoglutarate <=> Oxaloacetate + L-Glutamate (R00355, EC 2.6.1.1). Catalysed by aspartate aminotransferase: QYS49_00390.
* alpha-Isopropylmalate => (2R,3S)-3-Isopropylmalate. (2R,3S)-3-Isopropylmalate <=> alpha-Isopropylmalate (R10170, EC 4.2.1.33). Catalysed by 3-isopropylmalate/(R)-2-methylmalate dehydratase large subunit: leuC; 3-isopropylmalate/(R)-2-methylmalate dehydratase small subunit: leuD.
* (2R,3S)-3-Isopropylmalate => 4-Methyl-2-oxopentanoate. (2R,3S)-3-Isopropylmalate + NAD+ <=> 4-Methyl-2-oxopentanoate + CO2 + NADH + H+ (R10052, EC 1.1.1.85). Catalysed by 3-isopropylmalate dehydrogenase: leuB.
* 4-Methyl-2-oxopentanoate <=> L-Leucine. L-Leucine + 2-Oxoglutarate <=> 4-Methyl-2-oxopentanoate + L-Glutamate (R01090, EC 2.6.1.42). Catalysed by branched-chain amino acid aminotransferase: QYS49_15175.
* 2-(2'-Methylthio)ethylmalic acid <=> 3-(2'-Methylthio)ethylmalic acid (R08620, EC 4.2.1.170). Catalysed by 3-isopropylmalate/(R)-2-methylmalate dehydratase large subunit: leuC.
* Links 2-Oxo-5-methylthiopentanoic acid and Homomethionine. 2-Oxo-5-methylthiopentanoic acid + L-Amino acid <=> Homomethionine + 2-Oxo acid (R08622, EC 2.6.1.-). Catalysed by branched-chain amino acid aminotransferase: QYS49_15175.
* 2-(3'-Methylthio)propylmalic acid <=> 3-(3'-Methylthio)propylmalic acid (R08624, EC 4.2.1.170). Catalysed by 3-isopropylmalate/(R)-2-methylmalate dehydratase large subunit: leuC.
* Links 2-Oxo-6-methylthiohexanoic acid and Dihomomethionine. 2-Oxo-6-methylthiohexanoic acid + L-Amino acid <=> Dihomomethionine + 2-Oxo acid (R08626, EC 2.6.1.-). Catalysed by branched-chain amino acid aminotransferase: QYS49_15175.
* 2-(4'-Methylthio)butylmalic acid <=> 3-(4'-Methylthio)butylmalic acid (R08628, EC 4.2.1.170). Catalysed by 3-isopropylmalate/(R)-2-methylmalate dehydratase large subunit: leuC.
* 2-(5'-Methylthio)pentylmalic acid <=> 3-(5'-Methylthio)pentylmalic acid (R08634, EC 4.2.1.170). Catalysed by 3-isopropylmalate/(R)-2-methylmalate dehydratase large subunit: leuC.
* 2-(6'-Methylthio)hexylmalic acid <=> 3-(6'-Methylthio)hexylmalic acid (R08641, EC 4.2.1.170). Catalysed by 3-isopropylmalate/(R)-2-methylmalate dehydratase large subunit: leuC.
* 2-(7'-Methylthio)heptylmalic acid <=> 3-(7'-Methylthio)heptylmalic acid (R08645, EC 4.2.1.170). Catalysed by 3-isopropylmalate/(R)-2-methylmalate dehydratase large subunit: leuC.

[Modules complete in this genome]
* Valine/isoleucine biosynthesis, pyruvate => valine / 2-oxobutanoate => isoleucine (M00019)
* Citrate cycle, first carbon oxidation, oxaloacetate => 2-oxoglutarate (M00010)
* Citrate cycle, second carbon oxidation, 2-oxoglutarate => oxaloacetate (M00011)
* Leucine biosynthesis, 2-oxoisovalerate => 2-oxoisocaproate (M00432)
